Lactobacillus rhamnosus LOCK908 (Tjmoutinho/Lactobacillus): Galactose metabolism
Organism: Lacticaseibacillus rhamnosus
15 reactions and 24 genes.
The model file names no subsystems; reactions are grouped by the subsystem or pathway that their identifiers have in BiGG, VMH, KEGG or MetaCyc, so a group may be only a fragment of its pathway.

- UDP-glucose ⇌ UDP-galactose in the cytosol. UDPglucose 4-epimerase (EC 5.1.3.2), encoded by 1318634_._3_._peg_._2021 or 1318634_._3_._peg_._635.
- UTP + D-Galactose 1-phosphate ⇌ PPi + UDP-galactose in the cytosol. UTP:alpha-D-galactose-1-phosphate uridylyltransferase (EC 2.7.7.10), encoded by 1318634_._3_._peg_._636.
- H2O + Stachyose → Galactose + Melitose in the cytosol. a-galactosidase (stachyose) (EC 3.2.1.22), encoded by 1318634_._3_._peg_._1041 or 1318634_._3_._peg_._2093 or 1318634_._3_._peg_._2719.
- H2O + Melibiose ⇌ D-Glucose + Galactose in the cytosol. melibiose galactohydrolase (EC 3.2.1.22), encoded by 1318634_._3_._peg_._1041 or 1318634_._3_._peg_._2093 or 1318634_._3_._peg_._2719.
- ATP + Galactose ⇌ ADP + H+ + D-Galactose 1-phosphate in the cytosol. ATP:D-galactose 1-phosphotransferase (EC 2.7.1.6), encoded by 1318634_._3_._peg_._634.
- H2O + Melitose → Sucrose + Galactose in the cytosol. Raffinose galactohydrolase (EC 3.2.1.22), encoded by 1318634_._3_._peg_._1041 or 1318634_._3_._peg_._2093 or 1318634_._3_._peg_._2719.
- H2O + Sucrose → D-Glucose + D-Fructose in the cytosol. sucrose glucohydrolase (EC 3.2.1.10, 3.2.1.20, 3.2.1.48), encoded by (1318634_._3_._peg_._2700 or 1318634_._3_._peg_._427 or 1318634_._3_._peg_._428) or 1318634_._3_._peg_._85 or (1318634_._3_._peg_._1869 or 1318634_._3_._peg_._2775).
- H2O + Lactose-6-phosphate → beta-D-Glucose + 6-Phospho-D-galactose in the cytosol. Lactose 6-phosphate 6-phosphogalactohydrolase (EC 3.2.1.85), encoded by 1318634_._3_._peg_._316 or 1318634_._3_._peg_._632.
- 6-Phospho-D-galactose ⇌ D-Tagatose 6-phosphate in the cytosol. D-Galactose 6-phosphate ketol-isomerase (EC 5.3.1.26), encoded by 1318634_._3_._peg_._650 or 1318634_._3_._peg_._649.
- UTP + D-Tagatose 6-phosphate ⇌ UDP + H+ + D-Tagatose 1,6-biphosphate in the cytosol. UTP:D-Tagatose 6-phosphate 1-phosphotransferase (EC 2.7.1.11), encoded by 1318634_._3_._peg_._1235.
- CTP + D-Tagatose 6-phosphate ⇌ H+ + CDP + D-Tagatose 1,6-biphosphate in the cytosol. CTP:D-Tagatose 6-phosphate 1-phosphotransferase (EC 2.7.1.11), encoded by 1318634_._3_._peg_._1235.
- ATP + D-Tagatose 6-phosphate ⇌ ADP + H+ + D-Tagatose 1,6-biphosphate in the cytosol. ATP:D-tagatose-6-phosphate 1-phosphotransferase (EC 2.7.1.11, 2.7.1.144, 2.7.1.56), encoded by ((1318634_._3_._peg_._2673 or 1318634_._3_._peg_._647) and 1318634_._3_._peg_._1373) or 1318634_._3_._peg_._1388 or 1318634_._3_._peg_._1235 or 1318634_._3_._peg_._634.
- ITP + D-Tagatose 6-phosphate ⇌ H+ + IDP + D-Tagatose 1,6-biphosphate in the cytosol. ITP:D-Tagatose 6-phosphate 1-phosphotransferase (EC 2.7.1.11), encoded by 1318634_._3_._peg_._1235.
- D-Tagatose 1,6-biphosphate ⇌ Glycerone-phosphate + Glyceraldehyde3-phosphate in the cytosol. D-tagatose 1,6-bisphosphate D-glyceraldehyde-3-phosphate-lyase (glycerone-phosphate-forming) (EC 4.1.2.40), encoded by 1318634_._3_._peg_._2601 or 1318634_._3_._peg_._648.
- H2O + Manninotriose → Galactose + Melibiose in the cytosol. rxn03838 (EC 3.2.1.22), encoded by 1318634_._3_._peg_._1041 or 1318634_._3_._peg_._2093 or 1318634_._3_._peg_._2719.